One subsystem of Shewanella_sp._MR-4_SEED_model (yw595/SEED), a genome-scale metabolic model of Shewanella sp.: 3 reactions and 3 genes.

reaction | equation | compartment | EC | gene rule | PMID
Acetyl-CoA:D-glucosamine-1-phosphate N-acetyltransferase | Acetyl-CoA + D-Glucosamine1-phosphate → CoA + H+ + N-Acetyl-D-glucosamine1-phosphate | cytosol | 2.3.1.4 | peg.3727 | -
UTP:N-acetyl-alpha-D-glucosamine-1-phosphate uridylyltransferase | UTP + N-Acetyl-D-glucosamine1-phosphate ⇌ PPi + UDP-N-acetylglucosamine | cytosol | 2.7.7.23 | peg.3727 | -
D-Glucosamine 1-phosphate 1,6-phosphomutase | D-Glucosamine1-phosphate ⇌ D-Glucosamine phosphate | cytosol | 5.4.2.2 | (peg.1272) or (peg.969) | -

Subsystem: Sialic Acid Metabolism